Pyruvate metabolism in Enterococcus faecium E8sv3
Subsystem of AGORA2 Enterococcus faecium E8sv3, a genome-scale metabolic model of Enterococcus faecium E8sv3, version 2.01. It holds 18 reactions and 19 genes.

reaction | equation | compartment | EC | gene rule | PMID
ACALD: acetaldehyde dehydrogenase (acetylating) | Acetaldehyde + CoA + NAD+ <=> Acetyl-CoA + H+ + NADH | cytosol | 1.2.1.10 | SI5_RS04230 | -
ACCOACL: Acetyl-CoA:carbon-dioxide ligase (ADP-forming) | Acetyl-CoA + Carboxybiotin-carboxyl-carrier protein => Holocarboxylase (biotin covalent bound to Lys residue of apoC) + Malonyl-CoA | cytosol | 6.4.1.2 | SI5_RS11685 and SI5_RS11680 | -
POR4: Pyruvate-flavodoxin oxidoreductase (EC 1.2.7.-) | Acetyl-CoA + CO2 + Reduced ferredoxin <=> CoA + Oxidized ferredoxin + H+ + Pyruvate | cytosol | 1.2.7.1 | SI5_RS08590 | -
LDH_D: D-Lactate Dehydrogenase | D-lactate + NAD+ <=> H+ + NADH + Pyruvate | cytosol | 1.1.1.28 | SI5_RS15590 or SI5_RS10720 | -
PFL: pyruvate formate lyase | CoA + Pyruvate => Acetyl-CoA + Formate | cytosol | 2.3.1.54 | SI5_RS10870 or SI5_RS10865 | -
PTAr: phosphotransacetylase | Acetyl-CoA + phosphate <=> Acetyl phosphate + CoA | cytosol | 2.3.1.8 | SI5_RS06230 | -
ACKr: acetate kinase | Acetate + ATP <=> Acetyl phosphate + ADP | cytosol | 2.7.2.1 | SI5_RS14020 | -
PYROX: pyruvate oxidase | H+ + O2 + phosphate + Pyruvate => Acetyl phosphate + CO2 + Hydrogen peroxide | cytosol | 1.2.3.3 | SI5_RS03410 | -
ALCD19: alcohol dehydrogenase (glycerol) | D-Glyceraldehyde + H+ + NADH <=> Glycerol + NAD+ | cytosol | 1.1.1.1 | SI5_RS04230 | -
DHAPT: Dihydroxyacetone phosphotransferase | glycerone + Phosphoenolpyruvate => Dihydroxyacetone phosphate + Pyruvate | cytosol | 2.7.1.121 | SI5_RS04965 or SI5_RS04965 or SI5_RS04975 or SI5_RS04970 | -
MGSA: Methylglyoxal Synthase | Dihydroxyacetone phosphate => methylglyoxal + phosphate | cytosol | 4.2.3.3 | SI5_RS13050 | -
LGTHL: Lactoylglutathione Lyase | Reduced glutathione + methylglyoxal => (R)-S-lactoylglutathionate(1-) | cytosol | 4.4.1.5 | SI5_RS06615 | -
GLYOX: Hydroxyacylglutathione Hydrolase | H2O + (R)-S-lactoylglutathionate(1-) => Reduced glutathione + H+ + D-lactate | cytosol | 3.1.2.6 | SI5_RS10360 | -
D_LACD: D-Lactate dehydrogenase irreversible | 2 Ferricytochrome c + D-lactate => 2 Ferrocytochrome C + 2 H+ + Pyruvate | cytosol | 1.1.2.4, 1.1.2.5 | SI5_RS10720 or SI5_RS15590 | -
LDH_D2: D-lactate dehydrogenase | D-lactate + Ubiquinone-8 => Pyruvate + Ubiquinol-8 | cytosol | 1.1.2.4 | SI5_RS15590 or SI5_RS10720 | -
L_LACD: L-Lactate dehydrogenase, irreversible | 2 Ferricytochrome c + L-lactate => 2 Ferrocytochrome C + 2 H+ + Pyruvate | cytosol | - | SI5_RS14200 or SI5_RS09775 | -
L_LACD2: L-Lactate dehydrogenase (ubiquinone) | L-lactate + Ubiquinone-8 => Pyruvate + Ubiquinol-8 | cytosol | 1.1.2.3 | SI5_RS09775 or SI5_RS14200 | -
L_LACD3: L-Lactate dehydrogenase (menaquinone) | L-lactate + Menaquinone 8 => Menaquinol 8 + Pyruvate | cytosol | 1.1.2.3 | SI5_RS09775 or SI5_RS14200 | -